One subsystem of 978 (emmaatlls/git_repository_emma), a genome-scale metabolic model of an organism or community that the file does not name: 18 reactions and 25 genes.
The model file names no subsystems; reactions are grouped by the subsystem or pathway that their identifiers have in BiGG, VMH, KEGG or MetaCyc, so a group may be only a fragment of its pathway.

- Aminoacetone + H+ + Nicotinamide adenine dinucleotide - reduced <-> 1-Aminopropan-2-ol + Nicotinamide adenine dinucleotide in the cytosol. Aminopropanol dehydrogenase reversible (EC 1.1.1.75, 2.3.1.37), no gene assigned.
- L-Aspartate + ATP <-> 4-Phospho-L-aspartate + ADP in the cytosol. Aspartate kinase (EC 2.7.2.4), encoded by JMOCGI_03002.
- L-Aspartate 4-semialdehyde + Nicotinamide adenine dinucleotide phosphate + Phosphate <-> 4-Phospho-L-aspartate + H+ + Nicotinamide adenine dinucleotide phosphate - reduced in the cytosol. Aspartate-semialdehyde dehydrogenase (EC 1.2.1.11), encoded by JMOCGI_03003.
- L-Allo-threonine + Nicotinamide adenine dinucleotide phosphate <-> L-2-Amino-3-oxobutanoate + H+ + Nicotinamide adenine dinucleotide phosphate - reduced in the cytosol. L-allo-threonine dehydrogenase (EC 1.1.1.381), encoded by JMOCGI_01887 or JMOCGI_02783.
- L-Homoserine + Nicotinamide adenine dinucleotide phosphate <-> L-Aspartate 4-semialdehyde + H+ + Nicotinamide adenine dinucleotide phosphate - reduced in the cytosol. Homoserine dehydrogenase (NADPH) (EC 1.1.1.3), encoded by JMOCGI_00998.
- L-Aspartate 4-semialdehyde + Pyruvate -> 2,3-Dihydrodipicolinate + 2 H2O + H+ in the cytosol. Dihydrodipicolinate synthase, encoded by JMOCGI_00564.
- 2,3-Dihydrodipicolinate + H+ + Nicotinamide adenine dinucleotide phosphate - reduced -> Nicotinamide adenine dinucleotide phosphate + 2,3,4,5-Tetrahydrodipicolinate in the cytosol. Dihydrodipicolinate reductase (NADPH) (EC 1.3.1.26), encoded by JMOCGI_03458 or JMOCGI_04508.
- H2O + Succinyl-CoA + 2,3,4,5-Tetrahydrodipicolinate -> Coenzyme A + N-Succinyl-2-L-amino-6-oxoheptanedioate in the cytosol. Tetrahydrodipicolinate succinylase (EC 2.3.1.117), encoded by JMOCGI_04023.
- 2-Oxoglutarate + N-Succinyl-LL-2,6-diaminoheptanedioate <-> L-Glutamate + N-Succinyl-2-L-amino-6-oxoheptanedioate in the cytosol. Succinyldiaminopimelate transaminase (EC 2.6.1.17), encoded by JMOCGI_02190 or JMOCGI_04020 or JMOCGI_04993.
- ATP + L-Homoserine -> ADP + H+ + O-Phospho-L-homoserine in the cytosol. Homoserine kinase (EC 2.7.1.39), encoded by JMOCGI_00996.
- H2O + O-Phospho-L-homoserine -> Phosphate + L-Threonine in the cytosol. Threonine synthase (EC 4.2.3.1), encoded by JMOCGI_00997 or JMOCGI_01805.
- L-Threonine -> Acetaldehyde + Glycine in the cytosol. Threonine aldolase (EC 4.1.2.48, 4.1.2.5), encoded by JMOCGI_00523 or JMOCGI_00626 or JMOCGI_04582.
- H2O + L-Threonine O-3-phosphate -> Phosphate + L-Threonine in the periplasm. Phospho-L-threonine phosphatase (periplasmic) (EC 3.1.3), encoded by JMOCGI_03418.
- H2O + N-Succinyl-LL-2,6-diaminoheptanedioate -> LL-2,6-Diaminoheptanedioate + Succinate in the cytosol. Succinyl-diaminopimelate desuccinylase (EC 3.5.1.18), encoded by JMOCGI_00187 or JMOCGI_02369 or JMOCGI_04035.
- LL-2,6-Diaminoheptanedioate <-> Meso-2,6-Diaminoheptanedioate in the cytosol. Diaminopimelate epimerase (EC 5.1.1.7), encoded by JMOCGI_03685.
- Meso-2,6-Diaminoheptanedioate + H+ -> CO2 + L-Lysine in the cytosol. Diaminopimelate decarboxylase (EC 4.1.1.20), encoded by JMOCGI_00999.
- H+ + L-Lysine -> 1,5-Diaminopentane + CO2 in the cytosol. Lysine decarboxylase (EC 4.1.1.18), encoded by JMOCGI_04036.
- L-Allo-threonine -> Acetaldehyde + Glycine in the cytosol. L-allo-Threonine Aldolase, encoded by JMOCGI_00523 or JMOCGI_04582.

Subsystem: Threonine and Lysine Metabolism